Pathway: Propanoate metabolism - Azoarcus sp. KH32C
KEGG pathway aza00640
Organism: Azoarcus sp. KH32C (Prokaryotes > Bacteria > Betaproteobacteria > Azoarcus)
The steps and any description are KEGG's general ones. This genome's genes are matched to them by orthology.
Class: Metabolism > Carbohydrate metabolism

## Propanoyl-CoA metabolism, propanoyl-CoA => succinyl-CoA (module M00741, partly present)
1. Propanoyl-CoA => (S)-Methylmalonyl-CoA. ATP + Propanoyl-CoA + HCO3- <=> ADP + Orthophosphate + (S)-Methylmalonyl-CoA (R01859, EC 6.4.1.3). Catalysed by propionyl-CoA carboxylase alpha subunit: AZKH_2507, pccA (AZKH_4113); propionyl-CoA carboxylase beta subunit: pccB (AZKH_4114).
2. (S)-Methylmalonyl-CoA <=> (R)-Methylmalonyl-CoA. Reaction R02765. No gene is listed for this step.
3. (R)-Methylmalonyl-CoA <=> Succinyl-CoA (R00833, EC 5.4.99.2). Catalysed by methylmalonyl-CoA mutase: mutB (AZKH_4116).

## Further reactions
- Propanoyl-CoA <=> Propenoyl-CoA. Electron-transferring flavoprotein + Propanoyl-CoA <=> Reduced electron-transferring flavoprotein + Propenoyl-CoA (R04432, EC 1.3.8.1). Catalysed by butyryl-CoA dehydrogenase: AZKH_0513.
- Propenoyl-CoA <=> 3-Hydroxypropionyl-CoA. 3-Hydroxypropionyl-CoA <=> Propenoyl-CoA + H2O (R03045, EC 4.2.1.17). Catalysed by enoyl-CoA hydratase: AZKH_0739, abmC (AZKH_1857), AZKH_3414; 3-hydroxyacyl-CoA dehydrogenase / enoyl-CoA hydratase / 3-hydroxybutyryl-CoA epimerase: fadB (AZKH_4266), AZKH_p0353.
- 3-Oxopropanoate => Acetyl-CoA. 3-Oxopropanoate + CoA + NAD+ <=> Acetyl-CoA + CO2 + NADH + H+ (R00705, EC 1.2.1.18, 1.2.1.27). Catalysed by malonate-semialdehyde dehydrogenase (acetylating) / methylmalonate-semialdehyde dehydrogenase: AZKH_0433.
- 3-Oxopropanoate => Acetyl-CoA. 3-Oxopropanoate + CoA + NADP+ <=> Acetyl-CoA + CO2 + NADPH + H+ (R00706, EC 1.2.1.18). Catalysed by malonate-semialdehyde dehydrogenase (acetylating) / methylmalonate-semialdehyde dehydrogenase: AZKH_0433.
- 2-Methyl-trans-aconitate <=> (Z)-But-2-ene-1,2,3-tricarboxylate (R11264, EC 5.3.3.-). Catalysed by 2-methylaconitate isomerase: prpF (AZKH_p0123).
- (Z)-But-2-ene-1,2,3-tricarboxylate <=> (2S,3R)-3-Hydroxybutane-1,2,3-tricarboxylate. (2S,3R)-3-Hydroxybutane-1,2,3-tricarboxylate <=> (Z)-But-2-ene-1,2,3-tricarboxylate + H2O (R04425, EC 4.2.1.99). Catalysed by aconitate hydratase 2 / 2-methylisocitrate dehydratase: acnB (AZKH_2970); aconitate hydratase A / 2-methylisocitrate dehydratase: acnA (AZKH_1477).
- (2S,3R)-3-Hydroxybutane-1,2,3-tricarboxylate <=> Succinate. (2S,3R)-3-Hydroxybutane-1,2,3-tricarboxylate <=> Pyruvate + Succinate (R00409, EC 4.1.3.30). Catalysed by isocitrate/methylisocitrate lyase: aceA (AZKH_1214).
- Propanoyl-CoA <=> Propionyladenylate. Propionyladenylate + CoA <=> AMP + Propanoyl-CoA (R00926, EC 6.2.1.1, 6.2.1.17). Catalysed by acetyl-CoA synthetase: acsB (AZKH_0568), acsB (AZKH_0851), ascB (AZKH_1504), acsB (AZKH_1719); propionyl-CoA synthetase: prpE (AZKH_1083).
- Propionyladenylate <=> Propanoate. ATP + Propanoate <=> Diphosphate + Propionyladenylate (R01354, EC 6.2.1.1, 6.2.1.17). Catalysed by acetyl-CoA synthetase: acsB, ascB; propionyl-CoA synthetase: prpE.
- Propanoyl phosphate <=> Propanoyl-CoA. Propanoyl-CoA + Orthophosphate <=> Propanoyl phosphate + CoA (R00921, EC 2.3.1.8). Catalysed by phosphate acetyltransferase: AZKH_3179, pta (AZKH_4210).
- Thiamin diphosphate + 2-Oxobutanoate => 2-(alpha-Hydroxypropyl)thiamine diphosphate. 2-Oxobutanoate + Thiamin diphosphate <=> 2-(alpha-Hydroxypropyl)thiamine diphosphate + CO2 (R10996, EC 1.2.4.4). Catalysed by 2-oxoisovalerate dehydrogenase E1 component subunit alpha: pdhA (AZKH_3300); 2-oxoisovalerate dehydrogenase E1 component subunit beta: pdhB (AZKH_3301).
- 2-(alpha-Hydroxypropyl)thiamine diphosphate + Enzyme N6-(lipoyl)lysine <=> Enzyme N6-(S-propyldihydrolipoyl)lysine + Thiamin diphosphate (R10997, EC 1.2.4.4). Catalysed by 2-oxoisovalerate dehydrogenase E1 component subunit alpha: pdhA; 2-oxoisovalerate dehydrogenase E1 component subunit beta: pdhB.
- Enzyme N6-(S-propyldihydrolipoyl)lysine => Enzyme N6-(dihydrolipoyl)lysine + Propanoyl-CoA. Propanoyl-CoA + Enzyme N6-(dihydrolipoyl)lysine <=> CoA + Enzyme N6-(S-propyldihydrolipoyl)lysine (R10998, EC 2.3.1.168). Catalysed by 2-oxoisovalerate dehydrogenase E2 component (dihydrolipoyl transacylase): pdhC (AZKH_3302).
- Enzyme N6-(dihydrolipoyl)lysine => Enzyme N6-(lipoyl)lysine. Enzyme N6-(dihydrolipoyl)lysine + NAD+ <=> Enzyme N6-(lipoyl)lysine + NADH + H+ (R07618, EC 1.8.1.4). Catalysed by dihydrolipoyl dehydrogenase: lpd (AZKH_1445), odhL_ldp (AZKH_1826).
- Propanoate <=> Propanoyl-CoA. Acetyl-CoA + Propanoate <=> Acetate + Propanoyl-CoA (R00928, EC 2.8.3.1). Catalysed by propionate CoA-transferase: AZKH_2020, AZKH_p0529.
- Propanoate <=> Propanoyl phosphate. ATP + Propanoate <=> ADP + Propanoyl phosphate (R01353, EC 2.7.2.1). Catalysed by acetate kinase: ackA (AZKH_4211).
- Propenoyl-CoA => Propanoyl-CoA. Propanoyl-CoA + NADP+ <=> Propenoyl-CoA + NADPH + H+ (R00919, EC 1.3.1.-). Catalysed by acrylyl-CoA reductase (NADPH): yhdH (AZKH_0472), yhdH (AZKH_1081).
- 3-Oxopropanoate <=> beta-Alanine. L-Alanine + 3-Oxopropanoate <=> Pyruvate + beta-Alanine (R00907, EC 2.6.1.18). Catalysed by beta-alanine--pyruvate transaminase: AZKH_0434, AZKH_2606.
- beta-Alanine <=> 3-Oxopropanoate. beta-Alanine + 2-Oxoglutarate <=> 3-Oxopropanoate + L-Glutamate (R00908, EC 2.6.1.19). Catalysed by 4-aminobutyrate aminotransferase: AZKH_p0633.
- Acetyl-CoA => Malonyl-CoA. ATP + Acetyl-CoA + HCO3- <=> ADP + Orthophosphate + Malonyl-CoA (R00742, EC 6.4.1.2). Catalysed by acetyl-CoA carboxylase, biotin carboxylase subunit: accC (AZKH_3747); acetyl-CoA carboxylase carboxyl transferase subunit alpha: accA (AZKH_3688); acetyl-CoA carboxylase carboxyl transferase subunit beta: accD (AZKH_3106); acetyl-CoA carboxylase biotin carboxyl carrier protein: accB (AZKH_3746).
- Malonyl-CoA => Acetyl-CoA. Malonyl-CoA <=> Acetyl-CoA + CO2 (R00233, EC 4.1.1.9). Catalysed by malonyl-CoA decarboxylase: AZKH_3881.
- (S)-Methylmalonyl-CoA => Propanoyl-CoA. (S)-Methylmalonyl-CoA <=> Propanoyl-CoA + CO2 (R00923, EC 4.1.1.-). Catalysed by methylmalonyl-CoA decarboxylase: AZKH_2453.
- (S)-Methylmalonate semialdehyde => Propanoyl-CoA. (S)-Methylmalonate semialdehyde + CoA + NAD+ <=> Propanoyl-CoA + CO2 + NADH + H+ (R00935, EC 1.2.1.27). Catalysed by malonate-semialdehyde dehydrogenase (acetylating) / methylmalonate-semialdehyde dehydrogenase: AZKH_0433.
- Succinate <=> Succinyl-CoA. ATP + Succinate + CoA <=> ADP + Orthophosphate + Succinyl-CoA (R00405, EC 6.2.1.5). Catalysed by succinyl-CoA synthetase alpha subunit: sucD (AZKH_0772); succinyl-CoA synthetase beta subunit: sucC (AZKH_0771).
- (S)-Lactate <=> Lactoyl-CoA. Lactoyl-CoA + Propanoate <=> (S)-Lactate + Propanoyl-CoA (R01449, EC 2.8.3.1). Catalysed by propionate CoA-transferase: AZKH_2020, AZKH_p0529.

## Compounds on the reference map, across all species
Acetyl-CoA; Succinate; Thiamin diphosphate; Malonyl-CoA; Succinyl-CoA; beta-Alanine; Propanoyl-CoA; 2-Oxobutanoate; Glycerone phosphate; Propanoate; (S)-Lactate; 3-Oxopropanoate; (S)-Lactaldehyde; Propanal; Acrylic acid; Methylglyoxal; Propane-1,2-diol; (S)-Methylmalonyl-CoA; Propynoate; Lactoyl-CoA; Propenoyl-CoA; 3-Hydroxypropanoate; (R)-Methylmalonyl-CoA; Methylmalonate; 2-Methylcitrate; beta-Alanyl-CoA; Propanoyl phosphate; (Z)-But-2-ene-1,2,3-tricarboxylate; (2S,3R)-3-Hydroxybutane-1,2,3-tricarboxylate; Hydroxyacetone; 3-Hydroxypropionyl-CoA; Propane-1-ol; Propionyladenylate; 2-Hydroxybutanoic acid; 3-Oxopropionyl-CoA; (S)-Methylmalonate semialdehyde; Enzyme N6-(lipoyl)lysine; Enzyme N6-(dihydrolipoyl)lysine; 2-(alpha-Hydroxypropyl)thiamine diphosphate; Enzyme N6-(S-propyldihydrolipoyl)lysine; 2-Methyl-trans-aconitate

## Related pathways
- Glycolysis / Gluconeogenesis; Citrate cycle (TCA cycle); Glycine, serine and threonine metabolism; Cysteine and methionine metabolism; Valine, leucine and isoleucine degradation; beta-Alanine metabolism; Pyruvate metabolism; C5-Branched dibasic acid metabolism; Pantothenate and CoA biosynthesis
